Organism: Rattus norvegicus
Category: Metabolic

Summary
A triglyceride (TG, triacylglycerol, TAG, or triacylglyceride) is an ester derived from glycerol and three fatty acids. Triglycerides are the main constituents of body fat in humans and other animals, as well as vegetable fat. They are also present in the blood to enable the bidirectional transference of adipose fat and blood glucose from the liver, and are a major component of human skin oils (Wikipedia). De novo biosynthesis of triglycerides is also known as the phosphatidic acid pathway, and it is mainly associated with the liver and adipose tissue. All membrane-localized enzymes are coloured dark green in the image. First, dihydroxyacetone phosphate (or glycerone phosphate) from glycolysis is used by the cytosolic enzyme glycerol-3-phosphate dehydrogenase [NAD(+)] to synthesize sn-glycerol 3-phosphate. Second, the mitochondrial outer membrane enzyme glycerol-3-phosphate acyltransferase esterifies an acyl-group to the sn-1 position of sn-glycerol 3-phosphate to form 1-acyl-sn-glycerol 3-phosphate (lysophosphatidic acid or LPA). The next three steps are localized to the endoplasmic reticulum membrane. The enzyme 1-acyl-sn-glycerol-3-phosphate acyltransferase converts LPA into phosphatidic acid (1,2-diacyl-sn-glycerol 3-phosphate) by esterifying an acyl-group to the sn-2 position of the glycerol backbone. Next, magnesium-dependent phosphatidate phosphatase catalyzes the conversion of phosphatidic acid into diacylglycerol. Last, the enzyme diacylglycerol O-acyltransferase synthesizes triacylglycerol from diacylglycerol and a fatty acyl-CoA.

Proteins
Glycerol-3-phosphate dehydrogenase [NAD(+)] (Gpd1l, D3ZAP9); Glycerol-3-phosphate acyltransferase 2, mitochondrial (Gpat2, D3ZI76); 1-acylglycerol-3-phosphate O-acyltransferase 1; Lipin 2; Diacylglycerol O-acyltransferase 1 (Dgat1, Q9ERM3)

Metabolites
Arachidonyl-CoA; Coenzyme A; DG(18:3(9Z,12Z,15Z)/20:4(5Z,8Z,11Z,14Z)/0:0); Dihydroxyacetone phosphate; Docosadienoyl-CoA; Glycerol 3-phosphate; Hydrogen Ion; LPA(18:3(9Z,12Z,15Z)/0:0); NAD; NADH; PA(18:3(9Z,12Z,15Z)/20:4(5Z,8Z,11Z,14Z)); Phosphate; TG(18:3(9Z,12Z,15Z)/20:4(5Z,8Z,11Z,14Z)/22:2(13Z,16Z)); Water; alpha-Linolenoyl-CoA

Reactions and transport
1. NADH + Dihydroxyacetone phosphate + Hydrogen Ion => NAD + Glycerol 3-phosphate; catalyst: Glycerol-3-phosphate dehydrogenase [NAD(+)], cytoplasmic (Gpd1l)
2. alpha-Linolenoyl-CoA + Glycerol 3-phosphate => Coenzyme A + LPA(18:3(9Z,12Z,15Z)/0:0); catalyst: Glycerol-3-phosphate acyltransferase 2, mitochondrial (Gpat2)
3. Transport: LPA(18:3(9Z,12Z,15Z)/0:0) [Mitochondrial Outer Membrane] => LPA(18:3(9Z,12Z,15Z)/0:0) [Endoplasmic Reticulum Membrane]
4. Arachidonyl-CoA + LPA(18:3(9Z,12Z,15Z)/0:0) => Coenzyme A + PA(18:3(9Z,12Z,15Z)/20:4(5Z,8Z,11Z,14Z)); catalyst: 1-acylglycerol-3-phosphate O-acyltransferase 1
5. Water + PA(18:3(9Z,12Z,15Z)/20:4(5Z,8Z,11Z,14Z)) => DG(18:3(9Z,12Z,15Z)/20:4(5Z,8Z,11Z,14Z)/0:0) + Phosphate; catalyst: Lipin 2
6. DG(18:3(9Z,12Z,15Z)/20:4(5Z,8Z,11Z,14Z)/0:0) + Docosadienoyl-CoA => Coenzyme A + TG(18:3(9Z,12Z,15Z)/20:4(5Z,8Z,11Z,14Z)/22:2(13Z,16Z)); catalyst: Diacylglycerol O-acyltransferase (Dgat1)

Linked pathways
Glycolysis via Dihydroxyacetone phosphate

Pathway: De Novo Triacylglycerol Biosynthesis TG(18:3(9Z,12Z,15Z)/20:4(5Z,8Z,11Z,14Z)/22:2(13Z,16Z)) (SMP0091212, PW092232)